Generated by homology with MetaCyc database (JunGeng/Microbiota-D3): Escherichia coli serotype O9a O-antigen biosynthesis
Organism: Bacteroides ovatus
4 reactions and 4 genes.

- di-trans,octa-cis-undecaprenyl phosphate + UDP-N-acetyl-alpha-D-glucosamine → N-acetyl-alpha-D-glucosaminyldiphospho-ditrans,octacis-undecaprenol + UMP in the system. undecaprenyl-phosphate N-acetylglucosaminyl 1-phosphate transferase;UDP-N-acetylglucosaminemdashundecaprenyl-phosphate N-acetylglucosaminephosphotransferase (EC 2.7.8.33), encoded by Bovatus_RS05790. Rhea 28091; KEGG R08856.
- N-acetyl-alpha-D-glucosaminyldiphospho-ditrans,octacis-undecaprenol + GDP-alpha-D-mannose → alpha-D-mannosyl-(1rarr3)-N-acetyl-alpha-D-glucosaminyl-diphospho-ditrans,octacis-undecaprenol + GDP + H+ in the system. N-acetyl-alpha-D-glucosaminyl-diphospho-ditrans,octacis-undecaprenol 3-alpha-mannosyltransferase (EC 2.4.1.348), encoded by Bovatus_RS24070.
- alpha-D-mannosyl-(1rarr3)-N-acetyl-alpha-D-glucosaminyl-diphospho-ditrans,octacis-undecaprenol + GDP-alpha-D-mannose → alpha-D-mannosyl-(1rarr3)-alpha-D-mannosyl-(1rarr3)-N-acetyl-alpha-D-glucosaminyl-diphospho-ditrans,octacis-undecaprenol + GDP + H+ in the system. mannosyl-N-acetyl-alpha-D-glucosaminyl-diphospho-ditrans,octacis-undecaprenol 3-alpha-mannosyltransferase (EC 2.4.1.349), encoded by Bovatus_RS17055 or Bovatus_RS02410.
- alpha-D-mannosyl-(1rarr3)-alpha-D-mannosyl-(1rarr3)-N-acetyl-alpha-D-glucosaminyl-diphospho-ditrans,octacis-undecaprenol + GDP-alpha-D-mannose → alpha-D-mannosyl-(1rarr3)-alpha-D-mannosyl-(1rarr3)-alpha-D-mannosyl-(1rarr3)-N-acetyl-alpha-D-glucosaminyl-diphospho-ditrans,octacis-undecaprenol + GDP + H+ in the system. mannosyl-N-acetyl-alpha-D-glucosaminyl-diphospho-ditrans,octacis-undecaprenol 3-alpha-mannosyltransferase (EC 2.4.1.349), encoded by Bovatus_RS17055 or Bovatus_RS02410.